Transport, Inner Membrane in an organism or community that the file does not name (part 2 of 2)
Subsystem of SRR9274918.asm1 (Gibbons-Lab/2021_microbiome_course_data), a genome-scale metabolic model of an organism or community that the file does not name. It holds 207 reactions and 97 genes.
The model file names no subsystems; reactions are grouped by the subsystem or pathway that their identifiers have in BiGG, VMH, KEGG or MetaCyc, so a group may be only a fragment of its pathway.

- Potassium [cytosol] + Ammonium [periplasm] → Potassium [periplasm] + Ammonium [cytosol]. Ammonium transport out via K+ antiport (periplasm), encoded by k141_109_9.
- ATP [cytosol] + H2O [cytosol] + Nitrate [periplasm] → ADP [cytosol] + H+ [cytosol] + Nitrate [cytosol] + Phosphate [cytosol]. Nitrate transport via ABC system (periplasm) (EC 3.6.3.26), encoded by k141_16_28 or (k141_16_28 and k141_98_18).
- ATP [cytosol] + H2O [cytosol] + Ornithine [periplasm] → ADP [cytosol] + H+ [cytosol] + Ornithine [cytosol] + Phosphate [cytosol]. Ornithine transport via ABC system (periplasm) (EC 3.6.3.21), encoded by k141_45_21 or (k141_102_41 and k141_45_21) or (k141_102_40 and k141_102_41 and k141_45_21) or (k141_102_41 and k141_25_33 and k141_25_36 and k141_52_5).
- ATP [cytosol] + H2O [cytosol] + 1,2-didodecanoyl-sn-glycerol 3-phosphate [cytosol] → ADP [cytosol] + H+ [cytosol] + 1,2-didodecanoyl-sn-glycerol 3-phosphate [periplasm] + Phosphate [cytosol]. Phosphatidate transport via ABC system (n-C12:0, periplasm), encoded by k141_44_27.
- ATP [cytosol] + H2O [cytosol] + 1,2-ditetradecanoyl-sn-glycerol 3-phosphate [cytosol] → ADP [cytosol] + H+ [cytosol] + 1,2-ditetradecanoyl-sn-glycerol 3-phosphate [periplasm] + Phosphate [cytosol]. Phosphatidate transport via ABC system (n-C14:0, periplasm), encoded by k141_44_27.
- ATP [cytosol] + H2O [cytosol] + 1,2-ditetradec-7-enoyl-sn-glycerol 3-phosphate [cytosol] → ADP [cytosol] + H+ [cytosol] + 1,2-ditetradec-7-enoyl-sn-glycerol 3-phosphate [periplasm] + Phosphate [cytosol]. Phosphatidate transport via ABC system (n-C14:1, periplasm), encoded by k141_44_27.
- ATP [cytosol] + H2O [cytosol] + 1,2-dihexadecanoyl-sn-glycerol 3-phosphate [cytosol] → ADP [cytosol] + H+ [cytosol] + 1,2-dihexadecanoyl-sn-glycerol 3-phosphate [periplasm] + Phosphate [cytosol]. Phosphatidate transport via ABC system (n-C16:0, periplasm), encoded by k141_44_27.
- ATP [cytosol] + H2O [cytosol] + 1,2-dihexadec-9-enoyl-sn-glycerol 3-phosphate [cytosol] → ADP [cytosol] + H+ [cytosol] + 1,2-dihexadec-9-enoyl-sn-glycerol 3-phosphate [periplasm] + Phosphate [cytosol]. Phosphatidate transport via ABC system (n-C16:1, periplasm), encoded by k141_44_27.
- ATP [cytosol] + H2O [cytosol] + 1,2-dioctadecanoyl-sn-glycerol 3-phosphate [cytosol] → ADP [cytosol] + H+ [cytosol] + 1,2-dioctadecanoyl-sn-glycerol 3-phosphate [periplasm] + Phosphate [cytosol]. Phosphatidate transport via ABC system (n-C18:0, periplasm), encoded by k141_44_27.
- ATP [cytosol] + H2O [cytosol] + 1,2-dioctadec-11-enoyl-sn-glycerol 3-phosphate [cytosol] → ADP [cytosol] + H+ [cytosol] + 1,2-dioctadec-11-enoyl-sn-glycerol 3-phosphate [periplasm] + Phosphate [cytosol]. Phosphatidate transport via ABC system (n-C18:1, periplasm), encoded by k141_44_27.
- ATP [cytosol] + H2O [cytosol] + Phosphatidylethanolamine (didodecanoyl, n-C12:0) [cytosol] → ADP [cytosol] + H+ [cytosol] + Phosphatidylethanolamine (didodecanoyl, n-C12:0) [periplasm] + Phosphate [cytosol]. Phosphatidylethanolamine transport via ABC system (n-C12:0, periplasm), encoded by k141_44_27.
- ATP [cytosol] + H2O [cytosol] + Phosphatidylethanolamine (ditetradecanoyl, n-C14:0) [cytosol] → ADP [cytosol] + H+ [cytosol] + Phosphatidylethanolamine (ditetradecanoyl, n-C14:0) [periplasm] + Phosphate [cytosol]. Phosphatidylethanolamine transport via ABC system (n-C14:0, periplasm), encoded by k141_44_27.
- ATP [cytosol] + H2O [cytosol] + Phosphatidylethanolamine (ditetradec-7-enoyl, n-C14:1) [cytosol] → ADP [cytosol] + H+ [cytosol] + Phosphatidylethanolamine (ditetradec-7-enoyl, n-C14:1) [periplasm] + Phosphate [cytosol]. Phosphatidylethanolamine transport via ABC system (n-C14:1, periplasm), encoded by k141_44_27.
- ATP [cytosol] + H2O [cytosol] + Phosphatidylethanolamine (dihexadecanoyl, n-C16:0) [cytosol] → ADP [cytosol] + H+ [cytosol] + Phosphatidylethanolamine (dihexadecanoyl, n-C16:0) [periplasm] + Phosphate [cytosol]. Phosphatidylethanolamine transport via ABC system (n-C16:0, periplasm), encoded by k141_44_27.
- ATP [cytosol] + H2O [cytosol] + Phosphatidylethanolamine (dihexadec-9enoyl, n-C16:1) [cytosol] → ADP [cytosol] + H+ [cytosol] + Phosphatidylethanolamine (dihexadec-9enoyl, n-C16:1) [periplasm] + Phosphate [cytosol]. Phosphatidylethanolamine transport via ABC system (n-C16:1, periplasm), encoded by k141_44_27.
- ATP [cytosol] + H2O [cytosol] + Phosphatidylethanolamine (dioctadecanoyl, n-C18:0) [cytosol] → ADP [cytosol] + H+ [cytosol] + Phosphatidylethanolamine (dioctadecanoyl, n-C18:0) [periplasm] + Phosphate [cytosol]. Phosphatidylethanolamine transport via ABC system (n-C18:0, periplasm), encoded by k141_44_27.
- ATP [cytosol] + H2O [cytosol] + Phosphatidylethanolamine (dioctadec-11-enoyl, n-C18:1) [cytosol] → ADP [cytosol] + H+ [cytosol] + Phosphatidylethanolamine (dioctadec-11-enoyl, n-C18:1) [periplasm] + Phosphate [cytosol]. Phosphatidylethanolamine transport via ABC system (n-C18:1, periplasm), encoded by k141_44_27.
- ATP [cytosol] + H2O [cytosol] + Phosphatidylglycerol (didodecanoyl, n-C12:0) [cytosol] → ADP [cytosol] + H+ [cytosol] + Phosphatidylglycerol (didodecanoyl, n-C12:0) [periplasm] + Phosphate [cytosol]. Phosphatidylglycerol transport via ABC system (n-C12:0, periplasm), encoded by k141_44_27.
- ATP [cytosol] + H2O [cytosol] + Phosphatidylglycerol (ditetradecanoyl, n-C14:0) [cytosol] → ADP [cytosol] + H+ [cytosol] + Phosphatidylglycerol (ditetradecanoyl, n-C14:0) [periplasm] + Phosphate [cytosol]. Phosphatidylglycerol transport via ABC system (n-C14:0, periplasm), encoded by k141_44_27.
- ATP [cytosol] + H2O [cytosol] + Phosphatidylglycerol (ditetradec-7-enoyl, n-C14:1) [cytosol] → ADP [cytosol] + H+ [cytosol] + Phosphatidylglycerol (ditetradec-7-enoyl, n-C14:1) [periplasm] + Phosphate [cytosol]. Phosphatidylglycerol transport via ABC system (n-C14:1, periplasm), encoded by k141_44_27.
- ATP [cytosol] + H2O [cytosol] + Phosphatidylglycerol (dihexadecanoyl, n-C16:0) [cytosol] → ADP [cytosol] + H+ [cytosol] + Phosphatidylglycerol (dihexadecanoyl, n-C16:0) [periplasm] + Phosphate [cytosol]. Phosphatidylglycerol transport via ABC system (n-C16:0, periplasm), encoded by k141_44_27.
- ATP [cytosol] + H2O [cytosol] + Phosphatidylglycerol (dihexadec-9-enoyl, n-C16:1) [cytosol] → ADP [cytosol] + H+ [cytosol] + Phosphatidylglycerol (dihexadec-9-enoyl, n-C16:1) [periplasm] + Phosphate [cytosol]. Phosphatidylglycerol transport via ABC system (n-C16:1, periplasm), encoded by k141_44_27.
- ATP [cytosol] + H2O [cytosol] + Phosphatidylglycerol (dioctadecanoyl, n-C18:0) [cytosol] → ADP [cytosol] + H+ [cytosol] + Phosphatidylglycerol (dioctadecanoyl, n-C18:0) [periplasm] + Phosphate [cytosol]. Phosphatidylglycerol transport via ABC system (n-C18:0, periplasm), encoded by k141_44_27.
- ATP [cytosol] + H2O [cytosol] + Phosphatidylglycerol (dioctadec-11-enoyl, n-C18:1) [cytosol] → ADP [cytosol] + H+ [cytosol] + Phosphatidylglycerol (dioctadec-11-enoyl, n-C18:1) [periplasm] + Phosphate [cytosol]. Phosphatidylglycerol transport via ABC system (n-C18:1, periplasm), encoded by k141_44_27.
- ATP [cytosol] + H2O [cytosol] + Phosphatidylglycerophosphate (didodecanoyl, n-C12:0) [cytosol] → ADP [cytosol] + H+ [cytosol] + Phosphatidylglycerophosphate (didodecanoyl, n-C12:0) [periplasm] + Phosphate [cytosol]. Phosphatidylglycerophosphate transport via ABC system (n-C12:0, periplasm), encoded by k141_44_27.
- ATP [cytosol] + H2O [cytosol] + Phosphatidylglycerophosphate (ditetradecanoyl, n-C14:0) [cytosol] → ADP [cytosol] + H+ [cytosol] + Phosphatidylglycerophosphate (ditetradecanoyl, n-C14:0) [periplasm] + Phosphate [cytosol]. Phosphatidylglycerophosphate transport via ABC system (n-C14:0, periplasm), encoded by k141_44_27.
- ATP [cytosol] + H2O [cytosol] + Phosphatidylglycerophosphate (ditetradec-7-enoyl, n-C14:1) [cytosol] → ADP [cytosol] + H+ [cytosol] + Phosphatidylglycerophosphate (ditetradec-7-enoyl, n-C14:1) [periplasm] + Phosphate [cytosol]. Phosphatidylglycerophosphate transport via ABC system (n-C14:1, periplasm), encoded by k141_44_27.
- ATP [cytosol] + H2O [cytosol] + Phosphatidylglycerophosphate (dihexadecanoyl, n-C16:0) [cytosol] → ADP [cytosol] + H+ [cytosol] + Phosphatidylglycerophosphate (dihexadecanoyl, n-C16:0) [periplasm] + Phosphate [cytosol]. Phosphatidylglycerophosphate transport via ABC system (n-C16:0, periplasm), encoded by k141_44_27.
- ATP [cytosol] + H2O [cytosol] + Phosphatidylglycerophosphate (dihexadec-9-enoyl, n-C16:1) [cytosol] → ADP [cytosol] + H+ [cytosol] + Phosphatidylglycerophosphate (dihexadec-9-enoyl, n-C16:1) [periplasm] + Phosphate [cytosol]. Phosphatidylglycerophosphate transport via ABC system (n-C16:1, periplasm), encoded by k141_44_27.
- ATP [cytosol] + H2O [cytosol] + Phosphatidylglycerophosphate (dioctadecanoyl, n-C18:0) [cytosol] → ADP [cytosol] + H+ [cytosol] + Phosphatidylglycerophosphate (dioctadecanoyl, n-C18:0) [periplasm] + Phosphate [cytosol]. Phosphatidylglycerophosphate transport via ABC system (n-C18:0, periplasm), encoded by k141_44_27.
- ATP [cytosol] + H2O [cytosol] + Phosphatidylglycerophosphate (dioctadec-11-enoyl, n-C18:1) [cytosol] → ADP [cytosol] + H+ [cytosol] + Phosphatidylglycerophosphate (dioctadec-11-enoyl, n-C18:1) [periplasm] + Phosphate [cytosol]. Phosphatidylglycerophosphate transport via ABC system (n-C18:1, periplasm), encoded by k141_44_27.
- H+ [periplasm] + L-Phenylalanine [periplasm] → H+ [cytosol] + L-Phenylalanine [cytosol]. L-phenylalanine reversible transport via proton symport (periplasm), encoded by k141_44_52.
- Sodium [periplasm] + Propionate (n-C3:0) [periplasm] → Sodium [cytosol] + Propionate (n-C3:0) [cytosol]. Na+/Propionate symporter (periplasm), encoded by k141_35_21.
- ATP [cytosol] + H2O [cytosol] + L-Proline [periplasm] → ADP [cytosol] + H+ [cytosol] + Phosphate [cytosol] + L-Proline [cytosol]. L-proline transport via ABC system (periplasm), encoded by k141_26_9 or k141_45_37 or (k141_25_34 and k141_52_2 and k141_52_4) or (k141_77_15 and k141_77_16 and k141_77_17 and k141_77_18).
- H+ [periplasm] + L-Proline [periplasm] → H+ [cytosol] + L-Proline [cytosol]. L-proline reversible transport via proton symport (periplasm), encoded by k141_44_52 or k141_55_7.
- Sodium [periplasm] + L-Proline [periplasm] → Sodium [cytosol] + L-Proline [cytosol]. Na+/Proline-L symporter (periplasm), encoded by k141_35_21.
- ATP [cytosol] + H2O [cytosol] + Putrescine [periplasm] → ADP [cytosol] + H+ [cytosol] + Phosphate [cytosol] + Putrescine [cytosol]. Putrescine transport via ABC system (periplasm) (EC 3.6.3.31), encoded by k141_102_34 or k141_44_1 or k141_6_24 or k141_98_67 or (k141_44_16 and k141_98_67) or (k141_53_3 and k141_98_67).
- H+ [periplasm] + Putrescine [periplasm] → H+ [cytosol] + Putrescine [cytosol]. Putrescine transport in via proton symport, encoded by k141_17_8.
- Quinate [periplasm] ⇌ Quinate [cytosol]. Quinate transport (periplasm), no gene assigned.
- H+ [periplasm] + Quinate [periplasm] → H+ [cytosol] + Quinate [cytosol]. Quinateproton symport transport, encoded by k141_113_20.
- 3 hydroxy 5Z 8Z tetradecedienic acid [periplasm] ⇌ 3 hydroxy 5Z 8Z tetradecedienic acid [cytosol]. R 3 Hydroxy acid transport diffusion C142   periplasm, no gene assigned.
- ATP [cytosol] + H2O [cytosol] + D-Ribose [periplasm] → ADP [cytosol] + H+ [cytosol] + Phosphate [cytosol] + D-Ribose [cytosol]. D-ribose transport via ABC system (periplasm) (EC 3.6.3.17), encoded by k141_93_46 or (k141_52_17 and k141_93_46) or (k141_44_9 and k141_52_16 and k141_97_32) or (k141_52_14 and k141_52_15 and k141_52_16) or (k141_52_14 and k141_52_16 and k141_52_17) or (k141_52_14 and k141_52_16 and k141_93_46) or (k141_52_14 and k141_52_15 and k141_52_16 and k141_52_17).
- ATP [cytosol] + H2O [cytosol] + Salmochelin-S4 [cytosol] → ADP [cytosol] + H+ [cytosol] + Phosphate [cytosol] + Salmochelin-S4 [periplasm]. Salmochelin S4 transport via ABC system periplasm, encoded by k141_44_28.
- H+ [periplasm] + Shikimate [periplasm] → H+ [cytosol] + Shikimate [cytosol]. Shikimate transport in via proton symport (periplasm), encoded by k141_113_20.
- ATP [cytosol] + H2O [cytosol] + Sulfite [periplasm] → ADP [cytosol] + H+ [cytosol] + Phosphate [cytosol] + Sulfite [cytosol]. Sulfite transport via ABC system (periplasm), encoded by k141_98_67 or (k141_54_3 and k141_98_67).
- Phosphoenolpyruvate [cytosol] + Sucrose [periplasm] → Pyruvate [cytosol] + Sucrose 6-phosphate [cytosol]. Sucrose transport via PEP:Pyr  (periplasm), encoded by k141_80_2 or k141_8_30.
- H+ [periplasm] + Thymine [periplasm] → H+ [cytosol] + Thymine [cytosol]. Thymine transport out via proton antiport  periplasm, encoded by k141_98_7.
- 2 4 6 Trinitrotoluene [periplasm] → 2 4 6 Trinitrotoluene [cytosol]. Trinitrotoluene transport via diffusion  periplasm to cytosol  irreversible, no gene assigned.
- Phosphoenolpyruvate [cytosol] + Trehalose [periplasm] → Pyruvate [cytosol] + Alpha,alpha'-Trehalose 6-phosphate [cytosol]. Trehalose transport via PEP:Pyr PTS (periplasm) (EC 2.7.1.69), encoded by k141_80_2.
- H+ [periplasm] + L-Tryptophan [periplasm] → H+ [cytosol] + L-Tryptophan [cytosol]. L-tryptophan reversible transport via proton symport (periplasm), encoded by k141_44_52.
- H+ [periplasm] + L-Tyrosine [periplasm] → H+ [cytosol] + L-Tyrosine [cytosol]. L-tyrosine reversible transport via proton symport (periplasm), encoded by k141_44_52.
- 4-Hydroxybenzoate [periplasm] + H+ [periplasm] → 4-Hydroxybenzoate [cytosol] + H+ [cytosol]. UHBZ1t LPAREN pp RPAREN, encoded by k141_57_45.
- H+ [periplasm] + Urate [periplasm] → H+ [cytosol] + Urate [cytosol]. Uric acid transporter, encoded by k141_87_26.
- H+ [periplasm] + Uracil [periplasm] → H+ [cytosol] + Uracil [cytosol]. Uracil transport in via proton symport (periplasm), encoded by k141_87_26 or k141_87_5.
- Urea [periplasm] ⇌ Urea [cytosol]. Urea transport via facilitate diffusion (periplasm), encoded by k141_80_3.
- H+ [periplasm] + Xanthine [periplasm] → H+ [cytosol] + Xanthine [cytosol]. Xanthine transport in via proton symport (periplasm), encoded by k141_87_26 or k141_87_5.
- Xanthine [periplasm] ⇌ Xanthine [cytosol]. Xanthine reversible transport (periplasm), no gene assigned.
- ATP [cytosol] + H2O [cytosol] + D-Xylose [periplasm] → ADP [cytosol] + H+ [cytosol] + Phosphate [cytosol] + D-Xylose [cytosol]. D-xylose transport via ABC system (periplasm), encoded by (k141_93_46 and k141_93_47) or (k141_93_45 and k141_93_46 and k141_93_47).
- H+ [periplasm] + D-Xylose [periplasm] → H+ [cytosol] + D-Xylose [cytosol]. D-xylose transport in via proton symport (periplasm), encoded by k141_8_29.
- ATP [cytosol] + H2O [cytosol] + (2R,4S)-2-methyl-2,3,3,4-tetrahydroxytetrahydrofuran [periplasm] → ADP [cytosol] + H+ [cytosol] + (2R,4S)-2-methyl-2,3,3,4-tetrahydroxytetrahydrofuran [cytosol] + Phosphate [cytosol]. Autoinducer-2 ABC transporter, encoded by k141_51_3 and k141_52_17.
- (2R,4S)-2-methyl-2,3,3,4-tetrahydroxytetrahydrofuran [cytosol] → (2R,4S)-2-methyl-2,3,3,4-tetrahydroxytetrahydrofuran [periplasm]. Quorum signal AI-2 exporter, no gene assigned.
- Arsenate [periplasm] + H+ [periplasm] → Arsenate [cytosol] + H+ [cytosol]. Arsenate reversible transport via symport (periplasm), encoded by k141_87_11.
- Arsenate [cytosol] + Sodium [periplasm] → Arsenate [periplasm] + Sodium [cytosol]. Arsenate transporter via sodium antiport (periplasm), encoded by k141_98_55.
- ATP [cytosol] + D-Carnitine [periplasm] + H2O [cytosol] → ADP [cytosol] + D-Carnitine [cytosol] + H+ [cytosol] + Phosphate [cytosol]. D-carnitine transport via ABC system (periplasm), encoded by k141_26_9.
- D-Carnitine [cytosol] + L-Carnitine [periplasm] → D-Carnitine [periplasm] + L-Carnitine [cytosol]. L-carnitine/D-carnitine antiporter (periplasm), no gene assigned.
- D-Carnitine [periplasm] + H+ [periplasm] → D-Carnitine [cytosol] + H+ [cytosol]. D-carnitine outward transport (H+ antiport), encoded by k141_55_7.
- ATP [cytosol] + Chromate [periplasm] + H2O [cytosol] → ADP [cytosol] + Chromate [cytosol] + H+ [cytosol] + Phosphate [cytosol]. Chromate transport via ABC system (periplasm), encoded by k141_98_67 or (k141_54_3 and k141_98_67).
- Chromate [cytosol] + H+ [periplasm] → Chromate [periplasm] + H+ [cytosol]. Chromate transport out via proton antiport (cytoplasm to periplasm), no gene assigned.
- ATP [cytosol] + L-Cysteine [cytosol] + H2O [cytosol] → ADP [cytosol] + L-Cysteine [periplasm] + H+ [cytosol] + Phosphate [cytosol]. L-cysteine export via ABC system (cytoplasm to periplasm) (EC 3.6.3.21), encoded by k141_97_26 or (k141_44_27 and k141_97_26) or (k141_63_10 and k141_97_26).
- ATP [cytosol] + L-Cysteine [periplasm] + H2O [cytosol] → ADP [cytosol] + L-Cysteine [cytosol] + H+ [cytosol] + Phosphate [cytosol]. L-cysteine uptake via ABC system (periplasm) (EC 3.6.3.21), encoded by (k141_102_40 and k141_25_35 and k141_25_36) or (k141_25_33 and k141_25_35 and k141_25_36).
- D Arabinose [periplasm] + ATP [cytosol] + H2O [cytosol] → ADP [cytosol] + D Arabinose [cytosol] + H+ [cytosol] + Phosphate [cytosol]. D-arabinose transport via ABC system (periplasm), encoded by k141_93_43 or k141_93_46.
- D Arabinose [cytosol] + H+ [periplasm] → D Arabinose [periplasm] + H+ [cytosol]. D-arabinose transport via proton antiport (periplasm), no gene assigned.
- D Arabinose [periplasm] + H+ [periplasm] → D Arabinose [cytosol] + H+ [cytosol]. D-arabinose transport via proton symport (periplasm), encoded by k141_8_29.
- ATP [cytosol] + Glycine betaine [periplasm] + H2O [cytosol] → ADP [cytosol] + Glycine betaine [cytosol] + H+ [cytosol] + Phosphate [cytosol]. Glycine betaine transport via ABC system (periplasm), encoded by k141_51_7.
- Glycine betaine [cytosol] + H+ [periplasm] → Glycine betaine [periplasm] + H+ [cytosol]. Glycine betaine transport via proton antiport (periplasm), no gene assigned.
- Glycine betaine [periplasm] + H+ [periplasm] → Glycine betaine [cytosol] + H+ [cytosol]. Glycine betaine transport via proton symport (periplasm), encoded by k141_55_7.
- Glycine [periplasm] + H+ [periplasm] → Glycine [cytosol] + H+ [cytosol]. Glycine transport in via proton symport (periplasm), encoded by k141_44_48.
- Glycine [cytosol] ⇌ Glycine [periplasm]. Glycine transport via facillitated diffusion, encoded by k141_80_3.
- ATP [cytosol] + Reduced glutathione [cytosol] + H2O [cytosol] → ADP [cytosol] + Reduced glutathione [periplasm] + H+ [cytosol] + Phosphate [cytosol]. Glutathione export via ABC system (cytoplasm to periplasm), encoded by k141_44_27 or k141_97_26 or (k141_44_27 and k141_97_26) or (k141_63_10 and k141_97_26).
- ATP [cytosol] + Reduced glutathione [periplasm] + H2O [cytosol] → ADP [cytosol] + Reduced glutathione [cytosol] + H+ [cytosol] + Phosphate [cytosol]. Reduced glutathione via ABC system (periplasm), encoded by (k141_57_15 and k141_57_53 and k141_57_54) or (k141_57_15 and k141_57_52 and k141_57_53 and k141_57_54).
- H+ [periplasm] + L-Homoserine [cytosol] → H+ [cytosol] + L-Homoserine [periplasm]. L-homoserineserine efflux via proton symport, encoded by k141_86_41.
- H+ [periplasm] + L-Homoserine [periplasm] → H+ [cytosol] + L-Homoserine [cytosol]. L homoserine via proton symport, no gene assigned.
- ATP [cytosol] + H2O [cytosol] + L-Isoleucine [periplasm] → ADP [cytosol] + H+ [cytosol] + L-Isoleucine [cytosol] + Phosphate [cytosol]. L-isoleucine transport via ABC system (periplasm), encoded by (k141_25_34 and k141_52_2 and k141_52_4) or (k141_77_15 and k141_77_16 and k141_77_17 and k141_77_18).
- H+ [periplasm] + L-Isoleucine [cytosol] → H+ [cytosol] + L-Isoleucine [periplasm]. L-isoleucine transport out via proton antiport (periplasm), encoded by k141_86_45.
- H+ [periplasm] + L-Isoleucine [periplasm] → H+ [cytosol] + L-Isoleucine [cytosol]. L-isoleucine reversible transport via proton symport (periplasm), encoded by k141_69_65.
- H+ [periplasm] + Lactose [cytosol] → H+ [cytosol] + Lactose [periplasm]. Lactose transport via proton aniport (periplasm), no gene assigned.
- H+ [periplasm] + Lactose [periplasm] → H+ [cytosol] + Lactose [cytosol]. Lactose transport via proton symport (periplasm), encoded by k141_25_63.
- ATP [cytosol] + H2O [cytosol] + L-Leucine [periplasm] → ADP [cytosol] + H+ [cytosol] + L-Leucine [cytosol] + Phosphate [cytosol]. L-leucine transport via ABC system (periplasm), encoded by (k141_25_34 and k141_52_2 and k141_52_4) or (k141_77_15 and k141_77_16 and k141_77_17 and k141_77_18).
- H+ [periplasm] + L-Leucine [cytosol] → H+ [cytosol] + L-Leucine [periplasm]. L-leucine transport out via proton antiport (periplasm), encoded by k141_86_45.
- H+ [periplasm] + L-Leucine [periplasm] → H+ [cytosol] + L-Leucine [cytosol]. L-leucine reversible transport via proton symport (periplasm), encoded by k141_69_65.
- ATP [cytosol] + H2O [cytosol] + L-Methionine [periplasm] → ADP [cytosol] + H+ [cytosol] + L-Methionine [cytosol] + Phosphate [cytosol]. L-methionine transport via ABC system (periplasm), encoded by (k141_111_37 and k141_111_38) or (k141_111_38 and k141_111_39) or (k141_25_34 and k141_52_2 and k141_52_4).
- H+ [periplasm] + L-Methionine [cytosol] → H+ [cytosol] + L-Methionine [periplasm]. L-methionine tranport out via proton antiport (periplasm), encoded by k141_86_45.
- Manganese [cytosol] → Manganese [periplasm]. Manganese transport in via permease (no H+), encoded by k141_90_3.
- H+ [periplasm] + Manganese [periplasm] → H+ [cytosol] + Manganese [cytosol]. Manganese (Mn+2) transport in via proton symport (periplasm), encoded by k141_97_37 or k141_98_18.
- ATP [cytosol] + H2O [cytosol] + Spermidine [periplasm] → ADP [cytosol] + H+ [cytosol] + Phosphate [cytosol] + Spermidine [cytosol]. Spermidine transport via ABC system (periplasm) (EC 3.6.3.31), encoded by k141_6_24 or k141_98_67 or (k141_44_16 and k141_98_67) or (k141_53_3 and k141_98_67).
- H+ [periplasm] + Spermidine [cytosol] → H+ [cytosol] + Spermidine [periplasm]. Spermidine transport out via proton antiport (periplasm), no gene assigned.
- ATP [cytosol] + H2O [cytosol] + L-Threonine [periplasm] → ADP [cytosol] + H+ [cytosol] + Phosphate [cytosol] + L-Threonine [cytosol]. L-threonine transport via ABC system (periplasm), encoded by k141_77_15 and k141_77_16 and k141_77_17 and k141_77_18.
- H+ [periplasm] + L-Threonine [cytosol] → H+ [cytosol] + L-Threonine [periplasm]. L-threonine efflux transport via proton antiport (periplasm), encoded by k141_86_41.
- ATP [cytosol] + H2O [cytosol] + L-Valine [periplasm] → ADP [cytosol] + H+ [cytosol] + Phosphate [cytosol] + L-Valine [cytosol]. L-valine transport via ABC system (periplasm), encoded by (k141_25_34 and k141_52_2 and k141_52_4) or (k141_77_15 and k141_77_16 and k141_77_17 and k141_77_18).
- H+ [periplasm] + L-Valine [cytosol] → H+ [cytosol] + L-Valine [periplasm]. L-valine transport out via proton antiport (periplasm), encoded by k141_86_45.
- H+ [periplasm] + L-Valine [periplasm] → H+ [cytosol] + L-Valine [cytosol]. L-valine reversible transport via proton symport (periplasm), encoded by k141_69_65.